# Chloroalkane and chloroalkene degradation - Francisella tularensis subsp. holarctica FTNF002-00
KEGG pathway fta00625
Organism: Francisella tularensis subsp. holarctica FTNF002-00 (Prokaryotes > Bacteria > other Gammaproteobacteria > Francisella)
Derived from the reference map by orthology, which does not show that the pathway is active here.
Class: Metabolism > Xenobiotics biodegradation and metabolism

Reactions
- Chloroacetaldehyde => Chloroacetic acid. Chloroacetaldehyde + NAD+ + H2O <=> Chloroacetic acid + NADH + H+ (R05286, EC 1.2.1.3). Catalysed by aldehyde dehydrogenase (NAD+): FTA_1064.
- trans-3-Chloroallyl aldehyde => trans-3-Chloroacrylic acid. trans-3-Chloroallyl aldehyde + H2O <=> trans-3-Chloroacrylic acid + 2 H+ (R05237, EC 1.2.1.3). Catalysed by aldehyde dehydrogenase (NAD+): FTA_1064.
- cis-3-Chloroallyl aldehyde => cis-3-Chloroacrylic acid. cis-3-Chloroallyl aldehyde + H2O <=> cis-3-Chloroacrylic acid + 2 H+ (R05238, EC 1.2.1.3). Catalysed by aldehyde dehydrogenase (NAD+): FTA_1064.
